Model Exported from COBRA Toolbox (emilpaulitz/PCM): MetaCyc:glycolysis IV
Organism: an organism or community that the file does not name
27 reactions and 16 genes.

- Adenosine 5-diphosphate + Phosphoenolpyruvate + H+, proton + 0.00453314 prot_G00067 + 0.00471191 prot_G00668 => Adenosine 5-triphosphate + Pyruvate in the chloroplast. Pyr kinase (EC 2.7.1.40), encoded by ATTanz_1_1G38840 and ATTanz_1_3G32170.
- Adenosine 5-triphosphate + H+, proton + D-Fructose 6-phosphate + 0.447477 prot_G00578 => Adenosine 5-diphosphate + Fructose 1,6-bisphosphate in the chloroplast. ATP:D-fructose-6-phosphate 1-phosphotransferase (EC 2.7.1.11), encoded by ATTanz_1_2G22440.
- Adenosine 5-diphosphate + Phosphoenolpyruvate + H+, proton + 0.00471191 prot_G00668 + 0.00459929 prot_G01376 => Adenosine 5-triphosphate + Pyruvate in the chloroplast. Pyr kinase (EC 2.7.1.40), encoded by ATTanz_1_3G32170 and ATTanz_1_5G52670.
- Adenosine 5-triphosphate + H+, proton + D-Fructose 6-phosphate + 0.226574 prot_G01427 => Adenosine 5-diphosphate + Fructose 1,6-bisphosphate in the chloroplast. ATP:D-fructose-6-phosphate 1-phosphotransferase (EC 2.7.1.11), encoded by ATTanz_1_5G61120.
- Adenosine 5-diphosphate + 3-Phospho-D-glyceroyl phosphate + 0.00436532 prot_G00077 => Adenosine 5-triphosphate + 3-Phosphoglycerate in the chloroplast. ATP:3-phospho-D-glycerate 1-phosphotransferase (reversible) (EC 2.7.2.3), encoded by ATTanz_1_1G50360.
- Adenosine 5-triphosphate + 3-Phosphoglycerate + 0.135701 prot_G00077 => Adenosine 5-diphosphate + 3-Phospho-D-glyceroyl phosphate in the chloroplast. ATP:3-phospho-D-glycerate 1-phosphotransferase (EC 2.7.2.3), encoded by ATTanz_1_1G50360.
- Adenosine 5-diphosphate + 3-Phospho-D-glyceroyl phosphate + 0.00436922 prot_G00716 => Adenosine 5-triphosphate + 3-Phosphoglycerate in the chloroplast. ATP:3-phospho-D-glycerate 1-phosphotransferase (reversible) (EC 2.7.2.3), encoded by ATTanz_1_3G21580.
- Adenosine 5-triphosphate + 3-Phosphoglycerate + 0.135823 prot_G00716 => Adenosine 5-diphosphate + 3-Phospho-D-glyceroyl phosphate in the chloroplast. ATP:3-phospho-D-glycerate 1-phosphotransferase (EC 2.7.2.3), encoded by ATTanz_1_3G21580.
- Nicotinamide adenine dinucleotide - reduced + H+, proton + 3-Phospho-D-glyceroyl phosphate + 0.140667 prot_G00090 => Orthophosphate + Glyceraldehyde 3-phosphate + Nicotinamide adenine dinucleotide in the chloroplast. D-glyceraldehyde-3-phosphate:NAD+ oxidoreductase (phosphorylating) (reversible) (EC 1.2.1.12, 1.2.1.59), encoded by ATTanz_1_1G24980.
- Glyceraldehyde 3-phosphate + 0.00227774 prot_G00505 => glycerone phosphate in the chloroplast. D-glyceraldehyde-3-phosphate aldose-ketose-isomerase (EC 5.3.1.1), encoded by ATTanz_1_2G21350.
- glycerone phosphate + 0.00711163 prot_G00505 => Glyceraldehyde 3-phosphate in the chloroplast. D-glyceraldehyde-3-phosphate aldose-ketose-isomerase (reversible) (EC 5.3.1.1), encoded by ATTanz_1_2G21350.
- H2O, water + Nicotinamide adenine dinucleotide phosphate + Glyceraldehyde 3-phosphate + 0.447034 prot_standard => Nicotinamide adenine dinucleotide phosphate - reduced + 2 H+, proton + 3-Phosphoglycerate in the chloroplast. D-glyceraldehyde 3-phosphate:NADP+ oxidoreductase (EC 1.2.1.9, 1.2.1.90), no gene assigned. Imported from aragem model, gpr from Uniprot
- Nicotinamide adenine dinucleotide - reduced + H+, proton + 3-Phospho-D-glyceroyl phosphate + 0.140475 prot_G00332 => Orthophosphate + Glyceraldehyde 3-phosphate + Nicotinamide adenine dinucleotide in the chloroplast. D-glyceraldehyde-3-phosphate:NAD+ oxidoreductase (phosphorylating) (reversible) (EC 1.2.1.12, 1.2.1.59), encoded by ATTanz_1_1G71110.
- Orthophosphate + Glyceraldehyde 3-phosphate + Nicotinamide adenine dinucleotide + 0.0862292 prot_G00090 => Nicotinamide adenine dinucleotide - reduced + H+, proton + 3-Phospho-D-glyceroyl phosphate in the chloroplast. D-glyceraldehyde-3-phosphate:NAD+ oxidoreductase (phosphorylating) (EC 1.2.1.12, 1.2.1.59), encoded by ATTanz_1_1G24980.
- 4 H+, proton + glycerone phosphate + Glyceraldehyde 3-phosphate + 1.22625 prot_G00619 => Fructose 1,6-bisphosphate in the chloroplast. D-fructose-1,6-bisphosphate D-glyceraldehyde-3-phosphate-lyase (glycerone-phosphate-forming) (reversible) (EC 4.1.2.13), encoded by ATTanz_1_2G10470.
- Fructose 1,6-bisphosphate + 0.152093 prot_G00619 => 4 H+, proton + glycerone phosphate + Glyceraldehyde 3-phosphate in the chloroplast. D-fructose-1,6-bisphosphate D-glyceraldehyde-3-phosphate-lyase (glycerone-phosphate-forming) (EC 4.1.2.13), encoded by ATTanz_1_2G10470.
- 4 H+, proton + glycerone phosphate + Glyceraldehyde 3-phosphate + 1.2401 prot_G00455 => Fructose 1,6-bisphosphate in the chloroplast. D-fructose-1,6-bisphosphate D-glyceraldehyde-3-phosphate-lyase (glycerone-phosphate-forming) (reversible) (EC 4.1.2.13), encoded by ATTanz_1_2G21500.
- Fructose 1,6-bisphosphate + 0.153811 prot_G00455 => 4 H+, proton + glycerone phosphate + Glyceraldehyde 3-phosphate in the chloroplast. D-fructose-1,6-bisphosphate D-glyceraldehyde-3-phosphate-lyase (glycerone-phosphate-forming) (EC 4.1.2.13), encoded by ATTanz_1_2G21500.
- 4 H+, proton + glycerone phosphate + Glyceraldehyde 3-phosphate + 1.24274 prot_G01192 => Fructose 1,6-bisphosphate in the chloroplast. D-fructose-1,6-bisphosphate D-glyceraldehyde-3-phosphate-lyase (glycerone-phosphate-forming) (reversible) (EC 4.1.2.13), encoded by ATTanz_1_4G46070.
- Fructose 1,6-bisphosphate + 0.154139 prot_G01192 => 4 H+, proton + glycerone phosphate + Glyceraldehyde 3-phosphate in the chloroplast. D-fructose-1,6-bisphosphate D-glyceraldehyde-3-phosphate-lyase (glycerone-phosphate-forming) (EC 4.1.2.13), encoded by ATTanz_1_4G46070.
- Orthophosphate + Glyceraldehyde 3-phosphate + Nicotinamide adenine dinucleotide + 0.0861111 prot_G00332 => Nicotinamide adenine dinucleotide - reduced + H+, proton + 3-Phospho-D-glyceroyl phosphate in the chloroplast. D-glyceraldehyde-3-phosphate:NAD+ oxidoreductase (phosphorylating) (EC 1.2.1.12, 1.2.1.59), encoded by ATTanz_1_1G71110.
- 3-Phosphoglycerate + 0.0163868 prot_G00140 => 2-Phosphoglycerate in the chloroplast. D-phosphoglycerate 2,3-phosphomutase (reversible) (EC 5.4.2.11, 5.4.2.12), encoded by ATTanz_1_1G30420.
- 2-Phosphoglycerate + 0.0517645 prot_G00001 => H2O, water + Phosphoenolpyruvate in the chloroplast. 2-phospho-D-glycerate hydro-lyase (phosphoenolpyruvate-forming) (EC 4.2.1.11), encoded by ATTanz_1_1G65910.
- H2O, water + Phosphoenolpyruvate + 0.349452 prot_G00001 => 2-Phosphoglycerate in the chloroplast. 2-phospho-D-glycerate hydro-lyase (phosphoenolpyruvate-forming) (reversible) (EC 4.2.1.11), encoded by ATTanz_1_1G65910.
- 2-Phosphoglycerate + 0.00271406 prot_G00140 => 3-Phosphoglycerate in the chloroplast. D-phosphoglycerate 2,3-phosphomutase (EC 5.4.2.11, 5.4.2.12), encoded by ATTanz_1_1G30420.
- 3-Phosphoglycerate + 0.016358 prot_G00324 => 2-Phosphoglycerate in the chloroplast. D-phosphoglycerate 2,3-phosphomutase (reversible) (EC 5.4.2.11, 5.4.2.12), encoded by ATTanz_1_1G69650.
- 2-Phosphoglycerate + 0.00270929 prot_G00324 => 3-Phosphoglycerate in the chloroplast. D-phosphoglycerate 2,3-phosphomutase (EC 5.4.2.11, 5.4.2.12), encoded by ATTanz_1_1G69650.

Genes: ATTanz_1_1G38840, ATTanz_1_3G32170, ATTanz_1_5G52670, ATTanz_1_1G65910, ATTanz_1_2G22440, ATTanz_1_5G61120, ATTanz_1_2G21350, ATTanz_1_1G24980, ATTanz_1_1G71110, ATTanz_1_2G10470, ATTanz_1_2G21500, ATTanz_1_4G46070, ATTanz_1_1G50360, ATTanz_1_3G21580, ATTanz_1_1G30420, ATTanz_1_1G69650